One subsystem of E. coli iJR904 (bioasp/meneco-pp), a genome-scale metabolic model of an organism or community that the file does not name: 270 reactions (part 2 of 2).
The model file names no subsystems; reactions are grouped by the subsystem or pathway that their identifiers have in BiGG, VMH, KEGG or MetaCyc, so a group may be only a fragment of its pathway.

141. Glutathione export via ABC system (cytoplasm to periplasm)
   ATP C10H12N5O13P3 [cytosol] + Reduced glutathione [cytosol] + H2O [cytosol] -> ADP C10H12N5O10P2 [cytosol] + H+ [cytosol] + Phosphate [cytosol] + Reduced glutathione [periplasm]

142. Guanine transport in via proton symport (periplasm)
   Guanine [periplasm] + H+ [periplasm] -> H+ [cytosol] + Guanine [cytosol]

143. Guanine transport via diffusion (periplasm)
   Guanine [periplasm] <-> Guanine [cytosol]

144. H2O transport via diffusion (periplasm)
   H2O [periplasm] <-> H2O [cytosol]

145. Hydrogen transport diffusion (periplasm)
   Hydrogen [periplasm] <-> Hydrogen [cytosol]

146. Hexanoate transport via proton symport, reversible (periplasm)
   H+ [periplasm] + Hexanoate (n-C6:0) [periplasm] <-> Hexanoate (n-C6:0) [cytosol] + H+ [cytosol]

147. L-histidine transport via ABC system (periplasm), EC 3.6.3.21
   ATP C10H12N5O13P3 [cytosol] + H2O [cytosol] + his-L [periplasm] -> ADP C10H12N5O10P2 [cytosol] + H+ [cytosol] + his-L [cytosol] + Phosphate [cytosol]

148. L-histidine reversible transport via proton symport (periplasm)
   H+ [periplasm] + his-L [periplasm] <-> H+ [cytosol] + his-L [cytosol]

149. L-homoserineserine efflux via proton symport
   H+ [periplasm] + hom-L [cytosol] -> H+ [cytosol] + hom-L [periplasm]

150. 3-(3-hydroxyphenyl)propionate transport via proton symport, reversible (periplasm)
   3-(3-hydroxy-phenyl)propionate [periplasm] + H+ [periplasm] <-> H+ [cytosol] + 3-(3-hydroxy-phenyl)propionate [cytosol]

151. Hypoxanthine transport (periplasm)
   Hypoxanthine [periplasm] <-> Hypoxanthine [cytosol]

152. L-idonate transport via proton symport, reversible (periplasm), EC 3.6.3
   H+ [periplasm] + idon-L [periplasm] <-> idon-L [cytosol] + H+ [cytosol]

153. L-isoleucine transport via ABC system (periplasm)
   ATP C10H12N5O13P3 [cytosol] + H2O [cytosol] + ile-L [periplasm] -> ADP C10H12N5O10P2 [cytosol] + H+ [cytosol] + Phosphate [cytosol] + ile-L [cytosol]

154. L-isoleucine reversible transport via proton symport (periplasm)
   H+ [periplasm] + ile-L [periplasm] <-> H+ [cytosol] + ile-L [cytosol]

155. Na+/myo-inositol symporter (periplasm)
   Myo-Inositol [periplasm] + Sodium [periplasm] -> Sodium [cytosol] + Myo-Inositol [cytosol]

156. Inosine transport in via proton symport (periplasm)
   H+ [periplasm] + Inosine [periplasm] -> H+ [cytosol] + Inosine [cytosol]

157. Isethionate transport via ABC system (periplasm)
   ATP C10H12N5O13P3 [cytosol] + H2O [cytosol] + Isethionic acid [periplasm] -> ADP C10H12N5O10P2 [cytosol] + H+ [cytosol] + Isethionic acid [cytosol] + Phosphate [cytosol]

158. KDO(2)-lipid IV A transport via ABC system (periplasm)
   ATP C10H12N5O13P3 [cytosol] + H2O [cytosol] + KDO(2)-lipid IV(A) [cytosol] -> ADP C10H12N5O10P2 [cytosol] + H+ [cytosol] + Phosphate [cytosol] + KDO(2)-lipid IV(A) [periplasm]

159. Lactose transport via proton symport (periplasm)
   H+ [periplasm] + Lactose C12H22O11 [periplasm] <-> H+ [cytosol] + Lactose C12H22O11 [cytosol]

160. L-leucine transport via ABC system (periplasm)
   ATP C10H12N5O13P3 [cytosol] + H2O [cytosol] + leu-L [periplasm] -> leu-L [cytosol] + ADP C10H12N5O10P2 [cytosol] + H+ [cytosol] + Phosphate [cytosol]

161. L-leucine reversible transport via proton symport (periplasm)
   H+ [periplasm] + leu-L [periplasm] <-> leu-L [cytosol] + H+ [cytosol]

162. L-Lyxose transport via proton symport (periplasm)
   H+ [periplasm] + lyx-L [periplasm] -> H+ [cytosol] + lyx-L [cytosol]

163. L-lactate reversible transport via proton symport (periplasm)
   H+ [periplasm] + lac-L [periplasm] <-> H+ [cytosol] + lac-L [cytosol]

164. D-Malate transport via proton symport (2 H) (periplasm)
   2 H+ [periplasm] + mal-D [periplasm] -> 2 H+ [cytosol] + mal-D [cytosol]

165. Maltohexaose transport via ABC system (periplasm)
   ATP C10H12N5O13P3 [cytosol] + H2O [cytosol] + Maltohexaose [periplasm] -> Maltohexaose [cytosol] + ADP C10H12N5O10P2 [cytosol] + H+ [cytosol] + Phosphate [cytosol]

166. Maltopentaose transport via ABC system (periplasm)
   ATP C10H12N5O13P3 [cytosol] + H2O [cytosol] + Maltopentaose [periplasm] -> ADP C10H12N5O10P2 [cytosol] + H+ [cytosol] + Phosphate [cytosol] + Maltopentaose [cytosol]

167. Maltotriose transport via ABC system (periplasm), EC 3.6.3
   ATP C10H12N5O13P3 [cytosol] + H2O [cytosol] + Maltotriose C18H32O16 [periplasm] -> ADP C10H12N5O10P2 [cytosol] + Maltotriose C18H32O16 [cytosol] + H+ [cytosol] + Phosphate [cytosol]

168. Maltotetraose transport via ABC system (periplasm), EC 3.6.3
   ATP C10H12N5O13P3 [cytosol] + H2O [cytosol] + Maltotetraose [periplasm] -> ADP C10H12N5O10P2 [cytosol] + H+ [cytosol] + Maltotetraose [cytosol] + Phosphate [cytosol]

169. Maltose transport via ABC system (periplasm), EC 3.6.3.19
   ATP C10H12N5O13P3 [cytosol] + H2O [cytosol] + Maltose C12H22O11 [periplasm] -> ADP C10H12N5O10P2 [cytosol] + H+ [cytosol] + Phosphate [cytosol] + Maltose C12H22O11 [cytosol]

170. Maltose transport via PEP:Pyr PTS (periplasm)
   Maltose C12H22O11 [periplasm] + Phosphoenolpyruvate [cytosol] -> Pyruvate [cytosol] + Maltose 6'-phosphate [cytosol]

171. Malate transport via proton symport (2 H) (periplasm)
   2 H+ [periplasm] + mal-L [periplasm] -> 2 H+ [cytosol] + mal-L [cytosol]

172. Malate transport via proton symport (3 H) (periplasm)
   3 H+ [periplasm] + mal-L [periplasm] -> 3 H+ [cytosol] + mal-L [cytosol]

173. Mannose-6-phosphate transport via phosphate antiport (periplasm)
   D-Mannose 6-phosphate [periplasm] + 2 Phosphate [cytosol] -> D-Mannose 6-phosphate [cytosol] + 2 Phosphate [periplasm]

174. 2-O-alpha-mannosyl-D-glycerate transport via PEP:Pyr PTS (periplasm)
   2(alpha-D-Mannosyl)-D-glycerate [periplasm] + Phosphoenolpyruvate [cytosol] -> Pyruvate [cytosol] + 2(alpha-D-Mannosyl-6-phosphate)-D-glycerate [cytosol]

175. D-mannose transport via PEP:Pyr PTS (periplasm)
   D-Mannose [periplasm] + Phosphoenolpyruvate [cytosol] -> Pyruvate [cytosol] + D-Mannose 6-phosphate [cytosol]

176. D-methionine transport via ABC system (periplasm)
   ATP C10H12N5O13P3 [cytosol] + H2O [cytosol] + met-D [periplasm] -> ADP C10H12N5O10P2 [cytosol] + H+ [cytosol] + Phosphate [cytosol] + met-D [cytosol]

177. L-methionine S-oxide transport via ABC system (periplasm)
   ATP C10H12N5O13P3 [cytosol] + H2O [cytosol] + metsox-S-L [periplasm] -> ADP C10H12N5O10P2 [cytosol] + H+ [cytosol] + metsox-S-L [cytosol] + Phosphate [cytosol]

178. L-methionine R-oxide transport via ABC system (periplasm)
   ATP C10H12N5O13P3 [cytosol] + H2O [cytosol] + metsox-R-L [periplasm] -> metsox-R-L [cytosol] + ADP C10H12N5O10P2 [cytosol] + H+ [cytosol] + Phosphate [cytosol]

179. L-methionine transport via ABC system (periplasm)
   ATP C10H12N5O13P3 [cytosol] + H2O [cytosol] + met-L [periplasm] -> ADP C10H12N5O10P2 [cytosol] + H+ [cytosol] + Phosphate [cytosol] + met-L [cytosol]

180. S-methylmethionine permease (periplasm)
   H+ [periplasm] + S-Methyl-L-methionine [periplasm] -> H+ [cytosol] + S-Methyl-L-methionine [cytosol]

181. Mannitol transport via PEP:Pyr PTS (periplasm)
   D-Mannitol [periplasm] + Phosphoenolpyruvate [cytosol] -> Pyruvate [cytosol] + D-Mannitol 1-phosphate [cytosol]

182. Manganese (Mn+2) transport in via proton symport (periplasm)
   H+ [periplasm] + Manganese [periplasm] -> H+ [cytosol] + Manganese [cytosol]

183. Methanesulfonate transport via ABC system (periplasm)
   ATP C10H12N5O13P3 [cytosol] + H2O [cytosol] + Methanesulfonate [periplasm] -> Methanesulfonate [cytosol] + ADP C10H12N5O10P2 [cytosol] + H+ [cytosol] + Phosphate [cytosol]

184. NMN permease (periplasm)
   NMN C11H14N2O8P [periplasm] -> NMN C11H14N2O8P [cytosol]

185. NMN transport via NMN glycohydrolase (periplasm), EC 3.2.2.14
   H2O [cytosol] + NMN C11H14N2O8P [periplasm] -> H+ [cytosol] + Alpha-D-Ribose 5-phosphate [cytosol] + Nicotinamide [cytosol]

186. Orotate transport via proton symport (2 H) (periplasm)
   2 H+ [periplasm] + Orotate C5H3N2O4 [periplasm] -> 2 H+ [cytosol] + Orotate C5H3N2O4 [cytosol]

187. Phosphatidate transport via ABC system (n-C12:0, periplasm)
   ATP C10H12N5O13P3 [cytosol] + H2O [cytosol] + 1,2-didodecanoyl-sn-glycerol 3-phosphate [cytosol] -> ADP C10H12N5O10P2 [cytosol] + H+ [cytosol] + 1,2-didodecanoyl-sn-glycerol 3-phosphate [periplasm] + Phosphate [cytosol]

188. Phosphatidate transport via ABC system (n-C14:0, periplasm)
   ATP C10H12N5O13P3 [cytosol] + H2O [cytosol] + 1,2-ditetradecanoyl-sn-glycerol 3-phosphate [cytosol] -> 1,2-ditetradecanoyl-sn-glycerol 3-phosphate [periplasm] + ADP C10H12N5O10P2 [cytosol] + H+ [cytosol] + Phosphate [cytosol]

189. Phosphatidate transport via ABC system (n-C14:1, periplasm)
   ATP C10H12N5O13P3 [cytosol] + H2O [cytosol] + 1,2-ditetradec-7-enoyl-sn-glycerol 3-phosphate [cytosol] -> ADP C10H12N5O10P2 [cytosol] + H+ [cytosol] + 1,2-ditetradec-7-enoyl-sn-glycerol 3-phosphate [periplasm] + Phosphate [cytosol]

190. Phosphatidate transport via ABC system (n-C16:0, periplasm)
   ATP C10H12N5O13P3 [cytosol] + H2O [cytosol] + 1,2-dihexadecanoyl-sn-glycerol 3-phosphate [cytosol] -> ADP C10H12N5O10P2 [cytosol] + H+ [cytosol] + Phosphate [cytosol] + 1,2-dihexadecanoyl-sn-glycerol 3-phosphate [periplasm]

191. Phosphatidate transport via ABC system (n-C16:1, periplasm)
   ATP C10H12N5O13P3 [cytosol] + H2O [cytosol] + 1,2-dihexadec-9-enoyl-sn-glycerol 3-phosphate [cytosol] -> ADP C10H12N5O10P2 [cytosol] + 1,2-dihexadec-9-enoyl-sn-glycerol 3-phosphate [periplasm] + H+ [cytosol] + Phosphate [cytosol]

192. Phosphatidate transport via ABC system (n-C18:1, periplasm)
   ATP C10H12N5O13P3 [cytosol] + H2O [cytosol] + 1,2-dioctadec-11-enoyl-sn-glycerol 3-phosphate [cytosol] -> ADP C10H12N5O10P2 [cytosol] + H+ [cytosol] + 1,2-dioctadec-11-enoyl-sn-glycerol 3-phosphate [periplasm] + Phosphate [cytosol]

193. Phenylacetaldehyde reversible transport via proton symport (periplasm)
   H+ [periplasm] + Phenylacetaldehyde [periplasm] <-> H+ [cytosol] + Phenylacetaldehyde [cytosol]

194. Phosphatidylethanolamine transport via ABC system (n-C12:0, periplasm)
   ATP C10H12N5O13P3 [cytosol] + H2O [cytosol] + Phosphatidylethanolamine (didodecanoyl, n-C12:0) [cytosol] -> ADP C10H12N5O10P2 [cytosol] + H+ [cytosol] + Phosphate [cytosol] + Phosphatidylethanolamine (didodecanoyl, n-C12:0) [periplasm]

195. Phosphatidylethanolamine transport via ABC system (n-C14:0, periplasm)
   ATP C10H12N5O13P3 [cytosol] + H2O [cytosol] + Phosphatidylethanolamine (ditetradecanoyl, n-C14:0) [cytosol] -> ADP C10H12N5O10P2 [cytosol] + H+ [cytosol] + Phosphatidylethanolamine (ditetradecanoyl, n-C14:0) [periplasm] + Phosphate [cytosol]

196. Phosphatidylethanolamine transport via ABC system (n-C16:1, periplasm)
   ATP C10H12N5O13P3 [cytosol] + H2O [cytosol] + Phosphatidylethanolamine (dihexadec-9enoyl, n-C16:1) [cytosol] -> ADP C10H12N5O10P2 [cytosol] + H+ [cytosol] + Phosphate [cytosol] + Phosphatidylethanolamine (dihexadec-9enoyl, n-C16:1) [periplasm]

197. Phosphatidylethanolamine transport via ABC system (n-C18:0, periplasm)
   ATP C10H12N5O13P3 [cytosol] + H2O [cytosol] + Phosphatidylethanolamine (dioctadecanoyl, n-C18:0) [cytosol] -> Phosphatidylethanolamine (dioctadecanoyl, n-C18:0) [periplasm] + ADP C10H12N5O10P2 [cytosol] + H+ [cytosol] + Phosphate [cytosol]

198. Phosphatidylglycerol transport via ABC system (n-C12:0, periplasm)
   ATP C10H12N5O13P3 [cytosol] + H2O [cytosol] + Phosphatidylglycerol (didodecanoyl, n-C12:0) [cytosol] -> ADP C10H12N5O10P2 [cytosol] + H+ [cytosol] + Phosphatidylglycerol (didodecanoyl, n-C12:0) [periplasm] + Phosphate [cytosol]

199. Phosphatidylglycerol transport via ABC system (n-C14:0, periplasm)
   ATP C10H12N5O13P3 [cytosol] + H2O [cytosol] + Phosphatidylglycerol (ditetradecanoyl, n-C14:0) [cytosol] -> Phosphatidylglycerol (ditetradecanoyl, n-C14:0) [periplasm] + ADP C10H12N5O10P2 [cytosol] + H+ [cytosol] + Phosphate [cytosol]

200. Phosphatidylglycerol transport via ABC system (n-C14:1, periplasm)
   ATP C10H12N5O13P3 [cytosol] + H2O [cytosol] + Phosphatidylglycerol (ditetradec-7-enoyl, n-C14:1) [cytosol] -> ADP C10H12N5O10P2 [cytosol] + Phosphatidylglycerol (ditetradec-7-enoyl, n-C14:1) [periplasm] + H+ [cytosol] + Phosphate [cytosol]

201. Phosphatidylglycerol transport via ABC system (n-C16:0, periplasm)
   ATP C10H12N5O13P3 [cytosol] + H2O [cytosol] + Phosphatidylglycerol (dihexadecanoyl, n-C16:0) [cytosol] -> ADP C10H12N5O10P2 [cytosol] + H+ [cytosol] + Phosphate [cytosol] + Phosphatidylglycerol (dihexadecanoyl, n-C16:0) [periplasm]

202. Phosphatidylglycerol transport via ABC system (n-C16:1, periplasm)
   ATP C10H12N5O13P3 [cytosol] + H2O [cytosol] + Phosphatidylglycerol (dihexadec-9-enoyl, n-C16:1) [cytosol] -> Phosphatidylglycerol (dihexadec-9-enoyl, n-C16:1) [periplasm] + ADP C10H12N5O10P2 [cytosol] + H+ [cytosol] + Phosphate [cytosol]

203. Phosphatidylglycerol transport via ABC system (n-C18:0, periplasm)
   ATP C10H12N5O13P3 [cytosol] + H2O [cytosol] + Phosphatidylglycerol (dioctadecanoyl, n-C18:0) [cytosol] -> ADP C10H12N5O10P2 [cytosol] + H+ [cytosol] + Phosphatidylglycerol (dioctadecanoyl, n-C18:0) [periplasm] + Phosphate [cytosol]

204. Phosphatidylglycerol transport via ABC system (n-C18:1, periplasm)
   ATP C10H12N5O13P3 [cytosol] + H2O [cytosol] + Phosphatidylglycerol (dioctadec-11-enoyl, n-C18:1) [cytosol] -> ADP C10H12N5O10P2 [cytosol] + Phosphatidylglycerol (dioctadec-11-enoyl, n-C18:1) [periplasm] + H+ [cytosol] + Phosphate [cytosol]

205. Phosphatidylglycerophosphate transport via ABC system (n-C12:0, periplasm)
   ATP C10H12N5O13P3 [cytosol] + H2O [cytosol] + Phosphatidylglycerophosphate (didodecanoyl, n-C12:0) [cytosol] -> Phosphatidylglycerophosphate (didodecanoyl, n-C12:0) [periplasm] + ADP C10H12N5O10P2 [cytosol] + H+ [cytosol] + Phosphate [cytosol]

206. Phosphatidylglycerophosphate transport via ABC system (n-C14:0, periplasm)
   ATP C10H12N5O13P3 [cytosol] + H2O [cytosol] + Phosphatidylglycerophosphate (ditetradecanoyl, n-C14:0) [cytosol] -> ADP C10H12N5O10P2 [cytosol] + H+ [cytosol] + Phosphatidylglycerophosphate (ditetradecanoyl, n-C14:0) [periplasm] + Phosphate [cytosol]

207. Phosphatidylglycerophosphate transport via ABC system (n-C16:1, periplasm)
   ATP C10H12N5O13P3 [cytosol] + H2O [cytosol] + Phosphatidylglycerophosphate (dihexadec-9-enoyl, n-C16:1) [cytosol] -> ADP C10H12N5O10P2 [cytosol] + H+ [cytosol] + Phosphatidylglycerophosphate (dihexadec-9-enoyl, n-C16:1) [periplasm] + Phosphate [cytosol]

208. Phosphatidylglycerophosphate transport via ABC system (n-C18:0, periplasm)
   ATP C10H12N5O13P3 [cytosol] + H2O [cytosol] + Phosphatidylglycerophosphate (dioctadecanoyl, n-C18:0) [cytosol] -> ADP C10H12N5O10P2 [cytosol] + Phosphatidylglycerophosphate (dioctadecanoyl, n-C18:0) [periplasm] + H+ [cytosol] + Phosphate [cytosol]

209. Phosphatidylglycerophosphate transport via ABC system (n-C18:1, periplasm)
   ATP C10H12N5O13P3 [cytosol] + H2O [cytosol] + Phosphatidylglycerophosphate (dioctadec-11-enoyl, n-C18:1) [cytosol] -> ADP C10H12N5O10P2 [cytosol] + H+ [cytosol] + Phosphatidylglycerophosphate (dioctadec-11-enoyl, n-C18:1) [periplasm] + Phosphate [cytosol]

210. Protoheme transport via ABC system (periplasm), EC 3.6.3.41
   ATP C10H12N5O13P3 [cytosol] + H2O [cytosol] + Protoheme C34H30FeN4O4 [cytosol] -> ADP C10H12N5O10P2 [cytosol] + H+ [cytosol] + Protoheme C34H30FeN4O4 [periplasm] + Phosphate [cytosol]

211. L-phenylalanine reversible transport via proton symport (periplasm)
   H+ [periplasm] + phe-L [periplasm] <-> H+ [cytosol] + phe-L [cytosol]

212. Pantothenate sodium symporter (periplasm)
   Sodium [periplasm] + (R)-Pantothenate [periplasm] -> Sodium [cytosol] + (R)-Pantothenate [cytosol]

213. Propanal transport via channel (periplasm)
   Propanal [cytosol] <-> Propanal [periplasm]

214. Na+/Propionate symporter (periplasm)
   Sodium [periplasm] + Propionate (n-C3:0) [periplasm] -> Sodium [cytosol] + Propionate (n-C3:0) [cytosol]

215. 3-phenylpropionate transport via proton symport, reversible (periplasm)
   H+ [periplasm] + Phenylpropanoate [periplasm] <-> H+ [cytosol] + Phenylpropanoate [cytosol]

216. L-Prolinylglycine (Pro-Gly) transport via ABC system (periplasm)
   ATP C10H12N5O13P3 [cytosol] + H2O [cytosol] + L-Prolinylglycine [periplasm] -> ADP C10H12N5O10P2 [cytosol] + H+ [cytosol] + Phosphate [cytosol] + L-Prolinylglycine [cytosol]

217. L-proline transport via ABC system (periplasm)
   ATP C10H12N5O13P3 [cytosol] + H2O [cytosol] + pro-L [periplasm] -> ADP C10H12N5O10P2 [cytosol] + pro-L [cytosol] + H+ [cytosol] + Phosphate [cytosol]

218. L-proline reversible transport via proton symport (periplasm)
   H+ [periplasm] + pro-L [periplasm] <-> pro-L [cytosol] + H+ [cytosol]

219. Na+/Proline-L symporter (periplasm)
   Sodium [periplasm] + pro-L [periplasm] -> pro-L [cytosol] + Sodium [cytosol]

220. Psicoselysine transport via proton symport (periplasm)
   H+ [periplasm] + Psicoselysine [periplasm] -> Psicoselysine [cytosol] + H+ [cytosol]

221. Putrescine/ornithine antiporter (periplasm)
   Ornithine [cytosol] + Putrescine [periplasm] <-> Putrescine [cytosol] + Ornithine [periplasm]

222. Arginine/ornithine antiporter (periplasm)
   arg-L [periplasm] + Ornithine [cytosol] <-> Ornithine [periplasm] + arg-L [cytosol]

223. Arginine/agmatine antiport (periplasm)
   Agmatine [cytosol] + arg-L [periplasm] <-> arg-L [cytosol] + Agmatine [periplasm]

224. L-arginine transport out via proton antiport (cytoplasm to periplasm)
   arg-L [cytosol] + H+ [periplasm] -> H+ [cytosol] + arg-L [periplasm]

225. L-arginine transport via ABC system (periplasm), EC 3.6.3.21
   arg-L [periplasm] + ATP C10H12N5O13P3 [cytosol] + H2O [cytosol] -> ADP C10H12N5O10P2 [cytosol] + H+ [cytosol] + arg-L [cytosol] + Phosphate [cytosol]

226. Putrescine transport via ABC system (periplasm), EC 3.6.3.31
   ATP C10H12N5O13P3 [cytosol] + H2O [cytosol] + Putrescine [periplasm] -> Putrescine [cytosol] + ADP C10H12N5O10P2 [cytosol] + H+ [cytosol] + Phosphate [cytosol]

227. Putrescine transport in via proton symport
   H+ [periplasm] + Putrescine [periplasm] -> Putrescine [cytosol] + H+ [cytosol]

228. D-ribose transport via ABC system (periplasm), EC 3.6.3.17
   ATP C10H12N5O13P3 [cytosol] + H2O [cytosol] + rib-D [periplasm] -> ADP C10H12N5O10P2 [cytosol] + H+ [cytosol] + rib-D [cytosol] + Phosphate [cytosol]

229. L-rhamnose transport via proton symport (periplasm)
   H+ [periplasm] + L-Rhamnose [periplasm] -> H+ [cytosol] + L-Rhamnose [cytosol]

230. D-sorbitol transport via PEP:Pyr PTS (periplasm)
   Phosphoenolpyruvate [cytosol] + sbt-D [periplasm] -> D-Sorbitol 6-phosphate [cytosol] + Pyruvate [cytosol]

231. L-serine reversible transport via proton symport (periplasm)
   H+ [periplasm] + ser-L [periplasm] <-> H+ [cytosol] + ser-L [cytosol]

232. L-serine via sodium symport (periplasm)
   Sodium [periplasm] + ser-L [periplasm] -> Sodium [cytosol] + ser-L [cytosol]

233. Shikimate transport in via proton symport (periplasm)
   H+ [periplasm] + Shikimate [periplasm] -> Shikimate [cytosol] + H+ [cytosol]

234. Spermidine transport via ABC system (periplasm), EC 3.6.3.31
   ATP C10H12N5O13P3 [cytosol] + H2O [cytosol] + Spermidine [periplasm] -> ADP C10H12N5O10P2 [cytosol] + H+ [cytosol] + Spermidine [cytosol] + Phosphate [cytosol]

235. Sulfoacetate transport via ABC system (periplasm)
   ATP C10H12N5O13P3 [cytosol] + H2O [cytosol] + Sulfoacetate [periplasm] -> ADP C10H12N5O10P2 [cytosol] + H+ [cytosol] + Phosphate [cytosol] + Sulfoacetate [cytosol]

236. Taurine transport via ABC system (periplasm), EC 3.6.3.36
   ATP C10H12N5O13P3 [cytosol] + H2O [cytosol] + Taurine C2H7NO3S [periplasm] -> ADP C10H12N5O10P2 [cytosol] + H+ [cytosol] + Taurine C2H7NO3S [cytosol] + Phosphate [cytosol]

237. Thiol:disulfide reductase (DsbG)
   Fused thiol:disulfide interchange protein (reduced) [cytosol] + Periplasmic disulfide isomerase/thiol-disulphide oxidase (oxidized) [periplasm] -> Fused thiol:disulfide interchange protein (oxidized) [cytosol] + Periplasmic disulfide isomerase/thiol-disulphide oxidase (reduced) [periplasm]

238. Thymidine transport in via proton symport (periplasm)
   H+ [periplasm] + Thymidine C10H14N2O5 [periplasm] -> Thymidine C10H14N2O5 [cytosol] + H+ [cytosol]

239. Thiamine transport via ABC system (periplasm)
   ATP C10H12N5O13P3 [cytosol] + H2O [cytosol] + Thiamin [periplasm] -> ADP C10H12N5O10P2 [cytosol] + H+ [cytosol] + Thiamin [cytosol] + Phosphate [cytosol]

240. Thymine transport out via proton antiport (periplasm)
   H+ [periplasm] + Thymine C5H6N2O2 [cytosol] -> Thymine C5H6N2O2 [periplasm] + H+ [cytosol]

241. Trehalose transport via PEP:Pyr PTS (periplasm), EC 2.7.1.69
   Phosphoenolpyruvate [cytosol] + Trehalose [periplasm] -> Alpha,alpha'-Trehalose 6-phosphate [cytosol] + Pyruvate [cytosol]

242. L-tryptophan reversible transport via proton symport (periplasm)
   H+ [periplasm] + trp-L [periplasm] <-> trp-L [cytosol] + H+ [cytosol]

243. L-tyrosine reversible transport via proton symport (periplasm)
   H+ [periplasm] + tyr-L [periplasm] <-> tyr-L [cytosol] + H+ [cytosol]

244. Uracil transport in via proton symport (periplasm)
   H+ [periplasm] + Uracil [periplasm] -> H+ [cytosol] + Uracil [cytosol]

245. Urea transport via facilitate diffusion (periplasm)
   Urea CH4N2O [periplasm] <-> Urea CH4N2O [cytosol]

246. Uridine transport in via proton symport (periplasm)
   H+ [periplasm] + Uridine [periplasm] -> H+ [cytosol] + Uridine [cytosol]

247. L-valine transport via ABC system (periplasm)
   ATP C10H12N5O13P3 [cytosol] + H2O [cytosol] + val-L [periplasm] -> ADP C10H12N5O10P2 [cytosol] + H+ [cytosol] + val-L [cytosol] + Phosphate [cytosol]

248. L-valine reversible transport via proton symport (periplasm)
   H+ [periplasm] + val-L [periplasm] <-> H+ [cytosol] + val-L [cytosol]

249. Xanthine reversible transport (periplasm)
   Xanthine [periplasm] <-> Xanthine [cytosol]

250. Xanthosine transport via proton symport (periplasm)
   H+ [periplasm] + Xanthosine [periplasm] <-> H+ [cytosol] + Xanthosine [cytosol]

251. D-xylose transport via ABC system (periplasm)
   ATP C10H12N5O13P3 [cytosol] + H2O [cytosol] + xyl-D [periplasm] -> ADP C10H12N5O10P2 [cytosol] + H+ [cytosol] + xyl-D [cytosol] + Phosphate [cytosol]

252. D-xylose transport in via proton symport (periplasm)
   H+ [periplasm] + xyl-D [periplasm] -> H+ [cytosol] + xyl-D [cytosol]

253. L-arabinose transport via ABC system (periplasm), EC 3.6.3.17
   arab-L [periplasm] + ATP C10H12N5O13P3 [cytosol] + H2O [cytosol] -> ADP C10H12N5O10P2 [cytosol] + H+ [cytosol] + Phosphate [cytosol] + arab-L [cytosol]

254. L-arabinose transport via proton symport (periplasm)
   arab-L [periplasm] + H+ [periplasm] <-> H+ [cytosol] + arab-L [cytosol]

255. L-arabinose transport via proton antiport (periplasm)
   arab-L [cytosol] + H+ [periplasm] -> arab-L [periplasm] + H+ [cytosol]

256. D-carnitine outward transport (H+ antiport)
   crn-D [periplasm] + H+ [periplasm] <-> H+ [cytosol] + crn-D [cytosol]

257. L-carnitine/D-carnitine antiporter (periplasm)
   crn-D [cytosol] + L-Carnitine [periplasm] -> crn-D [periplasm] + L-Carnitine [cytosol]

258. L-cysteine uptake via ABC system (periplasm), EC 3.6.3.21
   ATP C10H12N5O13P3 [cytosol] + cys-L [periplasm] + H2O [cytosol] -> ADP C10H12N5O10P2 [cytosol] + H+ [cytosol] + cys-L [cytosol] + Phosphate [cytosol]

259. L-cysteine export via facilitated transport
   cys-L [cytosol] -> cys-L [periplasm]

260. Formate transport via proton symport (uptake only, periplasm)
   Formate [periplasm] + H+ [periplasm] -> H+ [cytosol] + Formate [cytosol]

261. Formate transport via diffusion (cytoplasm to periplasm)
   Formate [cytosol] -> Formate [periplasm]

262. L-lysine transport via ABC system (periplasm), EC 3.6.3.21
   ATP C10H12N5O13P3 [cytosol] + H2O [cytosol] + lys-L [periplasm] -> ADP C10H12N5O10P2 [cytosol] + H+ [cytosol] + Phosphate [cytosol] + lys-L [cytosol]

263. L-lysine transport out via proton antiport (cytoplasm to periplasm)
   H+ [periplasm] + lys-L [cytosol] -> H+ [cytosol] + lys-L [periplasm]

264. L-lysine transport in via proton symport (periplasm)
   H+ [periplasm] + lys-L [periplasm] -> H+ [cytosol] + lys-L [cytosol]

265. Melibiose transport in via symport (periplasm)
   H+ [periplasm] + Melibiose C12H22O11 [periplasm] -> H+ [cytosol] + Melibiose C12H22O11 [cytosol]

266. Melibiose transport in via antiport (periplasm)
   H+ [periplasm] + Melibiose C12H22O11 [cytosol] -> H+ [cytosol] + Melibiose C12H22O11 [periplasm]

267. L-threonine transport via ABC system (periplasm)
   ATP C10H12N5O13P3 [cytosol] + H2O [cytosol] + thr-L [periplasm] -> ADP C10H12N5O10P2 [cytosol] + thr-L [cytosol] + H+ [cytosol] + Phosphate [cytosol]

268. L-threonine efflux transport via proton antiport (periplasm)
   H+ [periplasm] + thr-L [cytosol] -> H+ [cytosol] + thr-L [periplasm]

269. L-threonine reversible transport via proton symport (periplasm)
   H+ [periplasm] + thr-L [periplasm] <-> thr-L [cytosol] + H+ [cytosol]

270. L-threonine  via sodium symport (periplasm)
   Sodium [periplasm] + thr-L [periplasm] -> thr-L [cytosol] + Sodium [cytosol]

Subsystem: Transport, Inner Membrane